Pathway: Mismatch repair - Bacillus subtilis subsp. subtilis 6051-HGW
KEGG pathway bsh03430
Organism: Bacillus subtilis subsp. subtilis 6051-HGW (Prokaryotes > Bacteria > Bacilli > Bacillus)
Projected from a reference pathway through KEGG orthologs, so not all of it need apply to this organism.
Class: Genetic Information Processing > Replication and repair

Genes
  mutS (BSU6051_17040): DNA mismatch repair recognition factor MutS [K03555]
  mutSB (BSU6051_28580): putative DNA mismatch repair enzyme MutSB [K07456]
  mutL (BSU6051_17050): DNA mismatch repair factor MutL [K03572]
  pcrA (BSU6051_06610): ATP-dependent DNA helicase PcrA [K03657; EC 5.6.2.4]
  yjcD (BSU6051_11820): putative ATP-dependent DNA helicase YjcD [K03657; EC 5.6.2.4]
  helD (BSU6051_33450): DNA 3'-5' helicase IV [K03657; EC 5.6.2.4]
  xseA (BSU6051_24300): exodeoxyribonuclease VII large subunit XseA [K03601; EC 3.1.11.6]
  xseB (BSU6051_24290): exodeoxyribonuclease VII small subunit XseB [K03602; EC 3.1.11.6]
  yorK (BSU6051_20350): putative single-strand DNA-specific exonuclease,phage SPbeta [K07462; EC 3.1.-.-]
  recJ (BSU6051_27620): putative single-strand DNA-specific exonuclease RecJ [K07462; EC 3.1.-.-]
  ssbB (BSU6051_36310): single-strand DNA-binding protein SsbB [K03111]
  ssbA (BSU6051_40900): single-strand DNA-binding protein SsbA [K03111]
  yorL (BSU6051_20340): putative DNA polymerase, phage SPbeta [K02337; EC 2.7.7.7]
  dnaE (BSU6051_29230): DNA polymerase III alpha subunit DnaE [K02337; EC 2.7.7.7]
  polC (BSU6051_16580): DNA polymerase III alpha subunit PolC [K03763; EC 2.7.7.7]
  dnaN (BSU6051_00020): DNA polymerase III beta subunit DnaN [K02338; EC 2.7.7.7]
  dnaX (BSU6051_00190): DNA polymerase III gamma and tau subunits DnaX [K02343; EC 2.7.7.7]
  holA (BSU6051_25560): DNA polymerase delta subunit HolA [K02340; EC 2.7.7.7]
  holB (BSU6051_00310): DNA polymerase III delta' subunit HolB [K02341; EC 2.7.7.7]
  ligA (BSU6051_06620): DNA ligase LigA [K01972; EC 6.5.1.2]
